One subsystem of output_orthofinder_from_HS (PaulineGHG/aucomana), a genome-scale metabolic model of an organism or community that the file does not name: 14 reactions and 7 genes.

- an acetoacetyl-[acp] + NADPH + H+ → a (3R)-3-hydroxybutanoyl-[acp] + NADP+ in the cytosol. acetoacetyl-[acyl-carrier protein] reductase, encoded by EC042_3753 and EC042_1163.
- a (2E)-but-2-enoyl-[acp] + NADH + H+ → a butanoyl-[acp] + NAD+ in the cytosol. crotonyl-[acp] reductase, encoded by EC042_1414.
- a butanoyl-[acp] + a malonyl-[acp] + H+ → a 3-oxohexanoyl-[acp] + CO2 + a soluble [acyl-carrier protein] in the cytosol. 3-oxo-hexanoyl-[acyl-carrier protein] synthase, encoded by (EC042_1161) or (EC042_3754 and EC042_3751) or (EC042_2564).
- a 3-oxohexanoyl-[acp] + NADPH + H+ → a (3R)-3-hydroxyhexanoyl-[acp] + NADP+ in the cytosol. 3-hydroxyhexanoyl-[acyl-carrier protein] reductase, encoded by EC042_3753 and EC042_1163.
- a (2E)-hex-2-enoyl-[acp] + NADH + H+ → a hexanoyl-[acp] + NAD+ in the cytosol. trans hex-2-enoyl-[acp]-reductase, encoded by EC042_1414.
- a hexanoyl-[acp] + a malonyl-[acp] + H+ → a 3-oxooctanoyl-[acp] + CO2 + a soluble [acyl-carrier protein] in the cytosol. 3-oxo-octanoyl-[acyl-carrier protein] synthase, encoded by (EC042_1161) or (EC042_3754 and EC042_3751) or (EC042_2564).
- a 3-oxooctanoyl-[acp] + H+ + NADPH → NADP+ + a (3R)-3-hydroxyoctanoyl-[acp] in the cytosol. 3-oxo-octanoyl-[acyl-carrier protein] reductase, encoded by EC042_3753 and EC042_1163.
- a (2E)-oct-2-enoyl-[acp] + NADH + H+ → an octanoyl-[acp] + NAD+ in the cytosol. trans oct-2-enoyl-[acp] reductase, encoded by EC042_1414.
- an octanoyl-[acp] + a malonyl-[acp] + H+ → a 3-oxodecanoyl-[acp] + CO2 + a soluble [acyl-carrier protein] in the cytosol. 3-oxo-decanoyl-[acyl-carrier protein] synthase, encoded by (EC042_3754 and EC042_3751) or (EC042_1161) or (EC042_2564).
- a 3-oxodecanoyl-[acp] + NADPH + H+ → a (3R)-3-hydroxydecanoyl-[acp] + NADP+ in the cytosol. 3-oxo-decanoyl-[acyl-carrier protein] reductase, encoded by EC042_3753 and EC042_1163.
- a (2E)-dec-2-enoyl-[acp] + NADH + H+ → a decanoyl-[acyl-carrier protein] + NAD+ in the cytosol. trans-Δ2-decenoyl-[acp]-reductase, encoded by EC042_1414.
- a decanoyl-[acyl-carrier protein] + a malonyl-[acp] + H+ → a 3-oxododecanoyl-[acp] + CO2 + a soluble [acyl-carrier protein] in the cytosol. 3-oxo-dodecanoyl-[acyl-carrier protein] synthase, encoded by (EC042_1161) or (EC042_3754 and EC042_3751) or (EC042_2564).
- a 3-oxododecanoyl-[acp] + NADPH + H+ → a (3R)-3-hydroxydodecanoyl-[acp] + NADP+ in the cytosol. 3-oxo-dodecanoyl-[acyl-carrier protein] reductase, encoded by EC042_3753 and EC042_1163.
- a (2E)-dodec-2-enoyl-[acp] + NADH + H+ → a dodecanoyl-[acp] + NAD+ in the cytosol. trans dodec-2-enoyl-[acp] reductase, encoded by EC042_1414.

Genes: EC042_3753, EC042_1163, EC042_1161, EC042_3754, EC042_3751, EC042_2564, EC042_1414

Subsystem: streptorubin B biosynthesis